# Non-homologous end-joining - Burkholderia pseudomallei HBPUB10134a
KEGG pathway bpsh03450
Organism: Burkholderia pseudomallei HBPUB10134a (Prokaryotes > Bacteria > Betaproteobacteria > Burkholderia)
Derived from the reference map by orthology, which does not show that the pathway is active here.
Class: Genetic Information Processing > Replication and repair

Nonhomologous end joining (NHEJ) eliminates DNA double-strand breaks (DSBs) by direct ligation. NHEJ involves binding of the KU heterodimer to double-stranded DNA ends, recruitment of DNA-PKcs (MRX complex in yeast), processing of ends, and recruitment of the DNA ligase IV (LIG4)-XRCC4 complex, which brings about ligation. A recent study shows that bacteria accomplish NHEJ using just two proteins (Ku and DNA ligase), whereas eukaryotes require many factors. NHEJ repairs DSBs at all stages of the cell cycle, bringing about the ligation of two DNA DSBs without the need for sequence homology, and so is error-prone.

Genes:
DR55_5521: Ku protein [K10979]
ligD (DR55_5522): DNA ligase D [K01971; EC 6.5.1.1]
